Benzoate degradation in Bacillus coagulans (strain 2-6)
Subsystem of Path2Models BMID000000140915, a genome-scale metabolic model of Bacillus coagulans (strain 2-6). It holds 6 reactions and 13 genes.
The model assigns no subsystems; reactions are grouped by the KEGG pathway of their KEGG reaction, so a group may be only a fragment of its pathway. Arrows are two-way because the pipeline did not curate directions.

- H2O + crotonoyl-CoA(4-) ⇌ (S)-3-hydroxybutanoyl-CoA(4-) in the intracellular. (S)-3-Hydroxybutanoyl-CoA hydro-lyase (EC 4.2.1.-, 4.2.1.116, 4.2.1.17, 4.2.1.55), encoded by BCO26_1921 or MetaCyc_GHC1_773_MONOMER or MetaCyc_GHC1_1944_MONOMER.
- H(+) + acetoacetyl-CoA(4-) + NADPH ⇌ (S)-3-hydroxybutanoyl-CoA(4-) + NADP(+) in the intracellular. (S)-3-Hydroxybutanoyl-CoA:NADP+ oxidoreductase (EC 1.1.1.157, 1.1.1.35), encoded by BCO26_0595 or BCO26_2201.
- CoA + acetoacetyl-CoA(4-) ⇌ 2 acetyl-CoA(4-) in the intracellular. Acetyl-CoA:acetyl-CoA C-acetyltransferase (EC 2.3.1.16, 2.3.1.9), encoded by BCO26_0198 or BCO26_2834.
- CoA + 3-oxoadipyl-CoA(5-) ⇌ acetyl-CoA(4-) + succinyl-CoA(5-) in the intracellular. Succinyl-CoA:acetyl-CoA C-acyltransferase (EC 2.3.1.-, 2.3.1.16, 2.3.1.174), encoded by BCO26_2200.
- H(+) + NADH(2-) + acetyl-CoA(4-) ⇌ CoA + acetaldehyde + NAD(+) in the intracellular. acetaldehyde:NAD+ oxidoreductase (CoA-acetylating) (EC 1.2.1.10), encoded by BCO26_0567 or MetaCyc_GHC1_804_MONOMER or MetaCyc_GHC1_1298_MONOMER or MetaCyc_GHC1_2187_MONOMER.
- (3E)-2-oxohex-3-enedioate ⇌ (3E)-2-oxohex-3-enedioate in the intracellular. R03966 (EC 5.3.2.-, 5.3.2.6), encoded by BCO26_2844.